# Cardiolipin Biosynthesis CL(8:0/i-13:0/14:0/i-17:0) (SMP0555372)

Organism: Bos taurus
Category: Metabolite Pathway / Metabolic
Propagated by homology from SMP0377864

## Summary
Cardiolipin (CL) is an important component of the inner mitochondrial membrane where it constitutes about 20% of the total lipid composition. It is essential for the optimal function of numerous enzymes that are involved in mitochondrial energy metabolism (Wikipedia). Cardiolipin biosynthesis occurs mainly in the mitochondria, but there also exists an alternative synthesis route for CDP-diacylglycerol that takes place in the endoplasmic reticulum. This second route may supplement this pathway. All membrane-localized enzymes are coloured dark green in the image. First, dihydroxyacetone phosphate (or glycerone phosphate) from glycolysis is used by the cytosolic enzyme glycerol-3-phosphate dehydrogenase [NAD(+)] to synthesize sn-glycerol 3-phosphate. Second, the mitochondrial outer membrane enzyme glycerol-3-phosphate acyltransferase esterifies an acyl-group to the sn-1 position of sn-glycerol 3-phosphate to form 1-acyl-sn-glycerol 3-phosphate (lysophosphatidic acid or LPA). Third, the enzyme 1-acyl-sn-glycerol-3-phosphate acyltransferase converts LPA into phosphatidic acid (PA or 1,2-diacyl-sn-glycerol 3-phosphate) by esterifying an acyl-group to the sn-2 position of the glycerol backbone. PA is then transferred to the inner mitochondrial membrane to continue cardiolipin synthesis. Fourth, magnesium-dependent phosphatidate cytidylyltransferase catalyzes the conversion of PA into CDP-diacylglycerol. Fifth, CDP-diacylglycerol--glycerol-3-phosphate 3-phosphatidyltransferase synthesizes phosphatidylglycerophosphate (PGP). Sixth, phosphatidylglycerophosphatase and protein-tyrosine phosphatase dephosphorylates PGP to form phosphatidylglycerol (PG). Last, cardiolipin synthase catalyzes the synthesis of cardiolipin by transferring a phosphatidyl group from a second CDP-diacylglycerol to PG. It requires a divalent metal cation cofactor.

## Reactions among these elements
1. Dihydroxyacetone phosphate + NADH => Glycerol 3-phosphate + NAD; enzyme: Glycerol-3-phosphate dehydrogenase [NAD(+)], cytoplasmic (GPD1)
2. Octanoyl-CoA + Glycerol 3-phosphate => Coenzyme A + LysoPA(8:0/0:0); enzyme: Glycerol-3-phosphate acyltransferase (GNPAT)
3. LysoPA(8:0/0:0) + Isotridecanoyl-CoA => Coenzyme A + PA(8:0/i-13:0); enzyme: 1-Acyl-sn-glycerol-3-phosphate acyltransferase epsilon

## Proteins
Glycerol-3-phosphate dehydrogenase [NAD(+)], cytoplasmic (GPD1, Q5EA88); Glycerol-3-phosphate dehydrogenase [NAD(+)], cytoplasmic (GPD1, Q2HJE6); Phosphatidate cytidylyltransferase 2 (CDS2, A0JNC1); CDP-diacylglycerol--glycerol-3-phosphate 3-phosphatidyltransferase, mitochondrial (PGS1, Q2KJ28); Glycerol-3-phosphate acyltransferase; 1-Acyl-sn-glycerol-3-phosphate acyltransferase epsilon; Phosphatidylglycerophosphatase and protein-tyrosine phosphatase 1; Cardiolipin synthase

## Genes in the diagram
GPAM, AGPAT4, PTPMT1, CRLS1

## Metabolites
Coenzyme A; Cytidine monophosphate; Cytidine triphosphate; Dihydroxyacetone phosphate; Glycerol 3-phosphate; Hydrogen Ion; Isotridecanoyl-CoA; LysoPA(8:0/0:0); NAD; NADH; Octanoyl-CoA; PA(8:0/i-13:0); PG(16:0/16:0); Phosphate; Pyrophosphate; Water

## References
PMID 16305752, PMID 16276094, PMID 19393038